Path2Models BMID000000142140: Pantothenate and CoA biosynthesis
Organism: Dactylococcopsis salina PCC 8305
18 reactions and 13 genes.
The model assigns no subsystems; reactions are grouped by the KEGG pathway of their KEGG reaction, so a group may be only a fragment of its pathway. Arrows are two-way because the pipeline did not curate directions.

reaction | equation | compartment | EC | gene rule | PMID
pyruvate:pyruvate acetaldehydetransferase (decarboxylating) | H(+) + 2 pyruvate <-> CO(2) + 2-acetyllactate | intracellular | 2.2.1.6, 4.1.3.18 | Dacsa_3360 or Dacsa_3518 | -
2,3-Dihydroxy-3-methylbutanoate:NADP+ oxidoreductase (isomerizing) | H(+) + 2-acetyllactate + NADPH <-> NADP(+) + 2,3-dihydroxy-3-methylbutanoate | intracellular | 1.1.1.86 | Dacsa_0023 | -
2,3-Dihydroxy-3-methylbutanoate hydro-lyase | 2,3-dihydroxy-3-methylbutanoate <-> H2O + 3-methyl-2-oxobutanoate | intracellular | 4.2.1.9 | Dacsa_1287 | -
5,10-Methylenetetrahydrofolate:3-methyl-2-oxobutanoate hydroxymethyltransferase | (6R)-5,10-methylenetetrahydrofolate + H2O + 3-methyl-2-oxobutanoate <-> (6S)-5,6,7,8-tetrahydrofolate + 2-dehydropantoate | intracellular | 2.1.2.11 | Dacsa_0190 | -
L-Valine:2-oxoglutarate aminotransferase | 3-methyl-2-oxobutanoate + L-glutamate <-> L-valine zwitterion + 2-oxoglutarate | intracellular | 2.6.1.42, 2.6.1.6 | Dacsa_2221 | -
L-aspartate 1-carboxy-lyase (beta-alanine-forming) | H(+) + L-aspartate(1-) <-> CO(2) + beta-alanine zwitterion | intracellular | 4.1.1.11, 4.1.1.15 | Dacsa_0137 | -
(R)-Pantoate:beta-alanine ligase (AMP-forming) | H(+) + diphosphate(3-) + AMP + (R)-pantothenate <-> beta-alanine zwitterion + ATP + (R)-pantoate | intracellular | 6.3.2.1 | Dacsa_2379 | -
Pantothenate amidohydrolase | H2O + (R)-pantothenate <-> beta-alanine zwitterion + (R)-pantoate | intracellular | 3.5.1.22 | Dacsa_2379 | -
N-[(R)-4'-Phosphopantothenoyl]-L-cysteine carboxy-lyase | H(+) + N-[(R)-4-phosphonatopantothenoyl]-L-cysteinate <-> CO(2) + D-pantetheine 4'-phosphate | intracellular | 4.1.1.36 | Dacsa_1011 | -
ATP:pantothenate 4'-phosphotransferase | H(+) + D-pantetheine 4'-phosphate + ADP <-> pantetheine + ATP | intracellular | 2.7.1.33, 2.7.1.34 | Dacsa_0590 | -
ATP:pantetheine-4'-phosphate adenylyltransferase | H(+) + ATP + D-pantetheine 4'-phosphate <-> diphosphate(3-) + 3'-dephospho-CoA(2-) | intracellular | 2.7.7.3 | Dacsa_0915 | -
ATP:dephospho-CoA 3'-phosphotransferase | H(+) + CoA + ADP <-> ATP + 3'-dephospho-CoA(2-) | intracellular | 2.7.1.24 | Dacsa_3101 | -
Dephospho-CoA nucleotidohydrolase | H2O + 3'-dephospho-CoA(2-) <-> 2 H(+) + AMP + D-pantetheine 4'-phosphate | intracellular | 3.6.1.9 | Dacsa_0915 | -
(R)-4'-Phosphopantothenate:L-cysteine ligase | H(+) + diphosphate(3-) + AMP + N-[(R)-4-phosphonatopantothenoyl]-L-cysteinate <-> ATP + (R)-4'-phosphopantothenate + L-cysteine zwitterion | intracellular | 6.3.2.5 | Dacsa_1011 | -
(R)-4'-Phosphopantothenate:L-cysteine ligase | (R)-4'-phosphopantothenate + L-cysteine zwitterion + CTP(3-) <-> H(+) + diphosphate(3-) + CMP + N-[(R)-4-phosphonatopantothenoyl]-L-cysteinate | intracellular | 6.3.2.5 | Dacsa_1011 | -
ATP:pantothenate 4'-phosphotransferase | H(+) + N-[(R)-4-phosphonatopantothenoyl]-L-cysteinate + ADP <-> ATP + N-[(R)-pantothenoyl]-L-cysteinate | intracellular | 2.7.1.33 | Dacsa_0590 | -
ATP:pantothenate 4'-phosphotransferase | H(+) + (R)-4'-phosphopantothenate + ADP <-> ATP + (R)-pantothenate | intracellular | 2.7.1.33 | Dacsa_0590 | -
CoA:apo-[acyl-carrier-protein] pantetheinephosphotransferase | CoA + apo-[acyl-carrier protein] <-> adenosine 3',5'-bisphosphate + holo-[acyl-carrier protein] | intracellular | 2.7.8.-, 2.7.8.7 | Dacsa_1884 | -